One subsystem of PC (cumbof/muODE), a genome-scale metabolic model of an organism or community that the file does not name: 5 reactions and 1 gene.

- H2O + GTP → 2 H+ + Formate + 7,8-Dihydroneopterin 3'-triphosphate in the cytosol. GTP 7,8-8,9-dihydrolase (EC 3.5.4.16), encoded by CP102288_1_140.
- H2O + Formamidopyrimidine nucleoside triphosphate ⇌ H+ + Formate + 2,5-Diaminopyrimidine nucleoside triphosphate in the cytosol. formamidopyrimidine nucleoside triphosphate amidohydrolase (EC 3.5.4.16), encoded by CP102288_1_140.
- 2,5-Diaminopyrimidine nucleoside triphosphate ⇌ 2,5-Diamino-6-(5'-triphosphoryl-3',4'-trihydroxy-2'-oxopentyl)- amino-4-oxopyrimidine in the cytosol. 2,5-Diaminopyrimidine nucleoside triphosphate mutase (EC 3.5.4.16), encoded by CP102288_1_140.
- 2,5-Diamino-6-(5'-triphosphoryl-3',4'-trihydroxy-2'-oxopentyl)- amino-4-oxopyrimidine → H2O + 7,8-Dihydroneopterin 3'-triphosphate in the cytosol. 2-Amino-4-hydroxy-6-(erythro-1,2,3-trihydroxypropyl) dihydropteridine triphosphate hydrolase (EC 3.5.4.16), encoded by CP102288_1_140.
- H2O + GTP → H+ + Formamidopyrimidine nucleoside triphosphate in the cytosol. GTP 8,9-hydrolase (EC 3.5.4.16), encoded by CP102288_1_140.

Subsystem: 6-hydroxymethyl-dihydropterin diphosphate biosynthesis I